AGORA2 Escherichia coli KTE153: Transport, periplasmatic (part 2 of 6)
Organism: Escherichia coli KTE153
1135 reactions.

reaction | equation | compartment | EC | gene rule | PMID
ALAASPabcpp: L-alanyl-L-aspartate transport via ABC system, periplasmatic | L-alanyl-L-aspartate [periplasm] + ATP [cytosol] + H2O [cytosol] -> ADP [cytosol] + L-alanyl-L-aspartate [cytosol] + H+ [cytosol] + phosphate [cytosol] | several | - | - | -
ALAGLNtex: L-alanyl-L-glutamine diffusion extracellular to periplasm | L-alanyl-L-glutamine [extracellular space] <-> L-alanyl-L-glutamine [periplasm] | several | - | - | -
ALAGLNabcpp: L-alanyl-L-glutamine transport via ABC system, periplasmatic | L-alanyl-L-glutamine [periplasm] + ATP [cytosol] + H2O [cytosol] -> ADP [cytosol] + L-alanyl-L-glutamine [cytosol] + H+ [cytosol] + phosphate [cytosol] | several | - | - | -
ALAGLUtex: L-alanyl-L-glutamate diffusion extracellular to periplasm | L-alanyl-L-glutamate [extracellular space] <-> L-alanyl-L-glutamate [periplasm] | several | - | - | -
ALAGLUabcpp: L-alanyl-L-glutamate transport via ABC system, periplasmatic | L-alanyl-L-glutamate [periplasm] + ATP [cytosol] + H2O [cytosol] -> ADP [cytosol] + L-alanyl-L-glutamate [cytosol] + H+ [cytosol] + phosphate [cytosol] | several | - | - | -
ALAGLYtex: L-alanylglycine diffusion extracellular to periplasm | L-alanylglycine [extracellular space] <-> L-alanylglycine [periplasm] | several | - | - | -
ALAGLYabcpp: L-alanylglycine transport via ABC system, periplasmatic | L-alanylglycine [periplasm] + ATP [cytosol] + H2O [cytosol] -> ADP [cytosol] + L-alanylglycine [cytosol] + H+ [cytosol] + phosphate [cytosol] | several | - | - | -
ALAHIStex: L-alanyl-L-histidine diffusion extracellular to periplasm | L-alanyl-L-histidine [extracellular space] <-> L-alanyl-L-histidine [periplasm] | several | - | - | -
ALAHISabcpp: L-alanyl-L-histidine transport via ABC system, periplasmatic | L-alanyl-L-histidine [periplasm] + ATP [cytosol] + H2O [cytosol] -> ADP [cytosol] + L-alanyl-L-histidine [cytosol] + H+ [cytosol] + phosphate [cytosol] | several | - | - | -
ALALEUtex: L-alanyl-L-leucine diffusion extracellular to periplasm | L-alanyl-L-leucine [extracellular space] <-> L-alanyl-L-leucine [periplasm] | several | - | - | -
ALALEUabcpp: L-alanyl-L-leucine transport via ABC system, periplasmatic | L-alanyl-L-leucine [periplasm] + ATP [cytosol] + H2O [cytosol] -> ADP [cytosol] + L-alanyl-L-leucine [cytosol] + H+ [cytosol] + phosphate [cytosol] | several | - | - | -
ALATHRtex: L-alanyl-L-threonine diffusion extracellular to periplasm | L-alanyl-L-threonine [extracellular space] <-> L-alanyl-L-threonine [periplasm] | several | - | - | -
ALATHRabcpp: L-alanyl-L-threonine transport via ABC system, periplasmatic | L-alanyl-L-threonine [periplasm] + ATP [cytosol] + H2O [cytosol] -> ADP [cytosol] + L-alanyl-L-threonine [cytosol] + H+ [cytosol] + phosphate [cytosol] | several | - | - | -
ALA_Dtex: D-alanine diffusion extracellular to periplasm | D-alanine [extracellular space] <-> D-alanine [periplasm] | several | - | - | -
DALAt2rpp: D-Alanine Transport via Proton Symport, periplasmatic | D-alanine [periplasm] + H+ [periplasm] <-> D-alanine [cytosol] + H+ [cytosol] | several | - | - | -
ALA_Ltex: L-alanine diffusion extracellular to periplasm | L-alanine [extracellular space] <-> L-alanine [periplasm] | several | - | - | -
ALAPAT4tepp: Transport of Alanine via Pat4, periplasmatic | L-alanine [periplasm] <-> L-alanine [cytosol] | several | - | - | -
ALAt2pp: L-alanine transport in via proton symport, periplasmatic | L-alanine [periplasm] + H+ [periplasm] -> L-alanine [cytosol] + H+ [cytosol] | several | - | - | -
ALLTNtex: Allantoin diffusion extracellular to periplasm | Allantoin [extracellular space] <-> Allantoin [periplasm] | several | - | - | -
ALLTNt2rpp: Allatoin transport in via proton symport, periplasmatic | Allantoin [periplasm] + H+ [periplasm] <-> Allantoin [cytosol] + H+ [cytosol] | several | - | - | -
ALPZ_4OH_GLCtex: 4-Hydroxyalprazolam Glucuronide diffusion extracellular to periplasm | 4-Hydroxyalprazolam Glucuronide [extracellular space] <-> 4-Hydroxyalprazolam Glucuronide [periplasm] | several | - | - | -
ALPZ_4OH_GLCt2pp: Glucuronate transport in via proton symport 4-Hydroxyalprazolam Glucuronide, periplasmatic | 4-Hydroxyalprazolam Glucuronide [periplasm] + H+ [periplasm] -> 4-Hydroxyalprazolam Glucuronide [cytosol] + H+ [cytosol] | several | - | - | -
ALPZ_4OHtepp: beta-glucuronidase reaction product export 4-Hydroxyalprazolam, periplasmatic | 4-Hydroxyalprazolam [cytosol] -> 4-Hydroxyalprazolam [periplasm] | several | - | - | -
ALPZ_4OHtex: 4-Hydroxyalprazolam diffusion extracellular to periplasm | 4-Hydroxyalprazolam [extracellular space] <-> 4-Hydroxyalprazolam [periplasm] | several | - | - | -
ALPZ_AOH_GLCtex: Alpha-Hydroxyalprazolam Glucuronide diffusion extracellular to periplasm | Alpha-Hydroxyalprazolam Glucuronide [extracellular space] <-> Alpha-Hydroxyalprazolam Glucuronide [periplasm] | several | - | - | -
ALPZ_AOH_GLCt2pp: Glucuronate transport in via proton symport Alpha-Hydroxyalprazolam Glucuronide, periplasmatic | Alpha-Hydroxyalprazolam Glucuronide [periplasm] + H+ [periplasm] -> Alpha-Hydroxyalprazolam Glucuronide [cytosol] + H+ [cytosol] | several | - | - | -
ALPZ_AOHtepp: beta-glucuronidase reaction product export Alpha-Hydroxyalprazolam, periplasmatic | Alpha-Hydroxyalprazolam [cytosol] -> Alpha-Hydroxyalprazolam [periplasm] | several | - | - | -
ALPZ_AOHtex: Alpha-Hydroxyalprazolam diffusion extracellular to periplasm | Alpha-Hydroxyalprazolam [extracellular space] <-> Alpha-Hydroxyalprazolam [periplasm] | several | - | - | -
AM14_GLCtex: Desmethylalfentanil Glucuronide (AM14 Glucuronide) diffusion extracellular to periplasm | Desmethylalfentanil Glucuronide (AM14 Glucuronide) [extracellular space] <-> Desmethylalfentanil Glucuronide (AM14 Glucuronide) [periplasm] | several | - | - | -
AM14_GLCt2pp: Glucuronate transport in via proton symport Desmethylalfentanil Glucuronide (AM14 Glucuronide), periplasmatic | Desmethylalfentanil Glucuronide (AM14 Glucuronide) [periplasm] + H+ [periplasm] -> Desmethylalfentanil Glucuronide (AM14 Glucuronide) [cytosol] + H+ [cytosol] | several | - | - | -
AM14tepp: beta-glucuronidase reaction product export Desmethylalfentanil (AM14), periplasmatic | Desmethylalfentanil (AM14) [cytosol] -> Desmethylalfentanil (AM14) [periplasm] | several | - | - | -
AM14tex: Desmethylalfentanil (AM14) diffusion extracellular to periplasm | Desmethylalfentanil (AM14) [extracellular space] <-> Desmethylalfentanil (AM14) [periplasm] | several | - | - | -
AM1CCStepp: beta-glucuronidase reaction product export AM1c (cyclosporine), periplasmatic | AM1c (cyclosporine) [cytosol] -> AM1c (cyclosporine) [periplasm] | several | - | - | -
AM1CCStex: AM1c (cyclosporine) diffusion extracellular to periplasm | AM1c (cyclosporine) [extracellular space] <-> AM1c (cyclosporine) [periplasm] | several | - | - | -
AM1CGLCtex: AM1c-glucuronide (cyclosporine) diffusion extracellular to periplasm | AM1c-glucuronide (cyclosporine) [extracellular space] <-> AM1c-glucuronide (cyclosporine) [periplasm] | several | - | - | -
AM1CGLCt2pp: Glucuronate transport in via proton symport AM1c-glucuronide (cyclosporine), periplasmatic | AM1c-glucuronide (cyclosporine) [periplasm] + H+ [periplasm] -> AM1c-glucuronide (cyclosporine) [cytosol] + H+ [cytosol] | several | - | - | -
AM5_GLCtex: N-(4-Hydroxyphenyl)Propanamide Glucuronide (AM5 Glucuronide) diffusion extracellular to periplasm | N-(4-Hydroxyphenyl)Propanamide Glucuronide (AM5 Glucuronide) [extracellular space] <-> N-(4-Hydroxyphenyl)Propanamide Glucuronide (AM5 Glucuronide) [periplasm] | several | - | - | -
AM5_GLCt2pp: Glucuronate transport in via proton symport N-(4-Hydroxyphenyl)Propanamide Glucuronide (AM5 Glucuronide), periplasmatic | N-(4-Hydroxyphenyl)Propanamide Glucuronide (AM5 Glucuronide) [periplasm] + H+ [periplasm] -> N-(4-Hydroxyphenyl)Propanamide Glucuronide (AM5 Glucuronide) [cytosol] + H+ [cytosol] | several | - | - | -
AM5tepp: beta-glucuronidase reaction product export N-(4-Hydroxyphenyl)Propanamide (AM5), periplasmatic | N-(4-Hydroxyphenyl)Propanamide (AM5) [cytosol] -> N-(4-Hydroxyphenyl)Propanamide (AM5) [periplasm] | several | - | - | -
AM5tex: N-(4-Hydroxyphenyl)Propanamide (AM5) diffusion extracellular to periplasm | N-(4-Hydroxyphenyl)Propanamide (AM5) [extracellular space] <-> N-(4-Hydroxyphenyl)Propanamide (AM5) [periplasm] | several | - | - | -
AM6_GLCtex: Desmethylnoralfentanil Glucuronide (AM6 Glucuronide) diffusion extracellular to periplasm | Desmethylnoralfentanil Glucuronide (AM6 Glucuronide) [extracellular space] <-> Desmethylnoralfentanil Glucuronide (AM6 Glucuronide) [periplasm] | several | - | - | -
AM6_GLCt2pp: Glucuronate transport in via proton symport Desmethylnoralfentanil Glucuronide (AM6 Glucuronide), periplasmatic | Desmethylnoralfentanil Glucuronide (AM6 Glucuronide) [periplasm] + H+ [periplasm] -> Desmethylnoralfentanil Glucuronide (AM6 Glucuronide) [cytosol] + H+ [cytosol] | several | - | - | -
AM6tepp: beta-glucuronidase reaction product export Desmethylnoralfentanil (AM6), periplasmatic | Desmethylnoralfentanil (AM6) [cytosol] -> Desmethylnoralfentanil (AM6) [periplasm] | several | - | - | -
AM6tex: Desmethylnoralfentanil (AM6) diffusion extracellular to periplasm | Desmethylnoralfentanil (AM6) [extracellular space] <-> Desmethylnoralfentanil (AM6) [periplasm] | several | - | - | -
AMIO_C_GLCtex: Carboxylamiodarone Glucuronide (M19) diffusion extracellular to periplasm | Carboxylamiodarone Glucuronide (M19) [extracellular space] <-> Carboxylamiodarone Glucuronide (M19) [periplasm] | several | - | - | -
AMIO_C_GLCt2pp: Glucuronate transport in via proton symport Carboxylamiodarone Glucuronide (M19), periplasmatic | Carboxylamiodarone Glucuronide (M19) [periplasm] + H+ [periplasm] -> Carboxylamiodarone Glucuronide (M19) [cytosol] + H+ [cytosol] | several | - | - | -
AMIO_Ctepp: beta-glucuronidase reaction product export Carboxylamiodarone (M12), periplasmatic | Carboxylamiodarone (M12) [cytosol] -> Carboxylamiodarone (M12) [periplasm] | several | - | - | -
AMIO_Ctex: Carboxylamiodarone (M12) diffusion extracellular to periplasm | Carboxylamiodarone (M12) [extracellular space] <-> Carboxylamiodarone (M12) [periplasm] | several | - | - | -
AMIO_GLCtex: Amiodarone Glucuronide (M16) diffusion extracellular to periplasm | Amiodarone Glucuronide (M16) [extracellular space] <-> Amiodarone Glucuronide (M16) [periplasm] | several | - | - | -
AMIO_GLCt2pp: Glucuronate transport in via proton symport Amiodarone Glucuronide (M16), periplasmatic | Amiodarone Glucuronide (M16) [periplasm] + H+ [periplasm] -> Amiodarone Glucuronide (M16) [cytosol] + H+ [cytosol] | several | - | - | -
AMIOtepp: beta-glucuronidase reaction product export Amiodarone, periplasmatic | Amiodarone [cytosol] -> Amiodarone [periplasm] | several | - | - | -
AMIOtex: Amiodarone diffusion extracellular to periplasm | Amiodarone [extracellular space] <-> Amiodarone [periplasm] | several | - | - | -
AMNTD_M6_GLCtex: Amantadine M6 Glucuronide diffusion extracellular to periplasm | Amantadine M6 Glucuronide [extracellular space] <-> Amantadine M6 Glucuronide [periplasm] | several | - | - | -
AMNTD_M6_GLCt2pp: Glucuronate transport in via proton symport Amantadine M6 Glucuronide, periplasmatic | Amantadine M6 Glucuronide [periplasm] + H+ [periplasm] -> Amantadine M6 Glucuronide [cytosol] + H+ [cytosol] | several | - | - | -
AMNTD_M6tepp: beta-glucuronidase reaction product export Oxidation Product Of M3 M6, periplasmatic | Oxidation Product Of M3 M6 [cytosol] -> Oxidation Product Of M3 M6 [periplasm] | several | - | - | -
AMNTD_M6tex: Oxidation Product Of M3 M6 diffusion extracellular to periplasm | Oxidation Product Of M3 M6 [extracellular space] <-> Oxidation Product Of M3 M6 [periplasm] | several | - | - | -
AMN_B_GLY_GLCtex: 4-Aminobenzoylglycine Glucuronide diffusion extracellular to periplasm | 4-Aminobenzoylglycine Glucuronide [extracellular space] <-> 4-Aminobenzoylglycine Glucuronide [periplasm] | several | - | - | -
AMN_B_GLY_GLCt2pp: Glucuronate transport in via proton symport 4-Aminobenzoylglycine Glucuronide, periplasmatic | 4-Aminobenzoylglycine Glucuronide [periplasm] + H+ [periplasm] -> 4-Aminobenzoylglycine Glucuronide [cytosol] + H+ [cytosol] | several | - | - | -
AMN_B_GLYtepp: beta-glucuronidase reaction product export 4-Aminobenzoylglycine, periplasmatic | 4-Aminobenzoylglycine [cytosol] -> 4-Aminobenzoylglycine [periplasm] | several | - | - | -
AMN_B_GLYtex: 4-Aminobenzoylglycine diffusion extracellular to periplasm | 4-Aminobenzoylglycine [extracellular space] <-> 4-Aminobenzoylglycine [periplasm] | several | - | - | -
ARAB_Ltex: L-arabinose diffusion extracellular to periplasm | L-arabinose [extracellular space] <-> L-arabinose [periplasm] | several | - | - | -
ARBabcpp: L-arabinose transport via ABC system, periplasmatic | L-arabinose [periplasm] + ATP [cytosol] + H2O [cytosol] -> ADP [cytosol] + L-arabinose [cytosol] + H+ [cytosol] + phosphate [cytosol] | several | 3.6.3.17 | - | -
ARBTtex: Arbutin diffusion extracellular to periplasm | Arbutin [extracellular space] <-> Arbutin [periplasm] | several | - | - | -
ARBTptspp: arbutin transport via PEP:Pyr PTS, periplasmatic | Arbutin [periplasm] + Phosphoenolpyruvate [cytosol] -> Arbutin 6-phosphate [cytosol] + Pyruvate [cytosol] | several | - | - | -
ARG_Ltex: L-arginine diffusion extracellular to periplasm | L-arginine [extracellular space] <-> L-arginine [periplasm] | several | - | - | -
r1667pp: Y+Lat2 Utilized Transport, periplasmatic | L-arginine [periplasm] + Ornithine [cytosol] <-> L-arginine [cytosol] + Ornithine [periplasm] | several | - | - | -
ORNtex: Ornithine diffusion extracellular to periplasm | Ornithine [extracellular space] <-> Ornithine [periplasm] | several | - | - | -
PTRCORNt7pp: putrescine/ornithine antiporter, periplasmatic | Ornithine [cytosol] + Putrescine [periplasm] <-> Ornithine [periplasm] + Putrescine [cytosol] | several | - | - | -
PTRCtex2pp: putrescine excretion (cytosol to extracellular), periplasmatic | Putrescine [cytosol] -> Putrescine [periplasm] | several | - | - | -
PTRCabcpp: Putrescine-ABC transport, periplasmatic | ATP [cytosol] + H2O [cytosol] + Putrescine [periplasm] -> ADP [cytosol] + H+ [cytosol] + phosphate [cytosol] + Putrescine [cytosol] | several | 3.6.3.31 | - | -
PTRCt2pp: putrescine transport in via proton symport, periplasmatic | H+ [periplasm] + Putrescine [periplasm] -> H+ [cytosol] + Putrescine [cytosol] | several | - | - | -
PTRCtex: Putrescine diffusion extracellular to periplasm | Putrescine [extracellular space] <-> Putrescine [periplasm] | several | - | - | -
ASN_Ltex: L-asparagine diffusion extracellular to periplasm | L-asparagine [extracellular space] <-> L-asparagine [periplasm] | several | - | - | -
ASNt2rpp: L-asparagine reversible transport via proton symport, periplasmatic | L-asparagine [periplasm] + H+ [periplasm] <-> L-asparagine [cytosol] + H+ [cytosol] | several | - | - | -
ASP_Ltex: L-aspartate diffusion extracellular to periplasm | L-aspartate [extracellular space] <-> L-aspartate [periplasm] | several | - | - | -
ASPabcpp: L-aspartate transport via ABC system, periplasmatic | L-aspartate [periplasm] + ATP [cytosol] + H2O [cytosol] -> ADP [cytosol] + L-aspartate [cytosol] + H+ [cytosol] + phosphate [cytosol] | several | 3.6.3.21 | - | -
ASPt2_2ipp: Aspartate transport via proton symport (2 H) irreversible, periplasmatic | L-aspartate [periplasm] + 2 H+ [periplasm] -> L-aspartate [cytosol] + 2 H+ [cytosol] | several | - | - | -
ASPt2_3pp: L-asparate transport via proton symport (3 H), periplasmatic | L-aspartate [periplasm] + 3 H+ [periplasm] -> L-aspartate [cytosol] + 3 H+ [cytosol] | several | - | - | -
ATVACIDtepp: beta-glucuronidase reaction product export atorvastatin-acid, periplasmatic | atorvastatin-acid [cytosol] -> atorvastatin-acid [periplasm] | several | - | - | -
ATVACIDtex: atorvastatin-acid diffusion extracellular to periplasm | atorvastatin-acid [extracellular space] <-> atorvastatin-acid [periplasm] | several | - | - | -
ATVACYLGLUCtex: atorvastatin-acyl-glucuronide / G2 diffusion extracellular to periplasm | atorvastatin-acyl-glucuronide / G2 [extracellular space] <-> atorvastatin-acyl-glucuronide / G2 [periplasm] | several | - | - | -
ATVACYLGLUCt2pp: Glucuronate transport in via proton symport atorvastatin-acyl-glucuronide / G2, periplasmatic | atorvastatin-acyl-glucuronide / G2 [periplasm] + H+ [periplasm] -> atorvastatin-acyl-glucuronide / G2 [cytosol] + H+ [cytosol] | several | - | - | -
ATVETHGLUCtex: atorvastatin-ether-glucuronide -G1 diffusion extracellular to periplasm | atorvastatin-ether-glucuronide -G1 [extracellular space] <-> atorvastatin-ether-glucuronide -G1 [periplasm] | several | - | - | -
ATVETHGLUCt2pp: Glucuronate transport in via proton symport atorvastatin-ether-glucuronide -G1, periplasmatic | atorvastatin-ether-glucuronide -G1 [periplasm] + H+ [periplasm] -> atorvastatin-ether-glucuronide -G1 [cytosol] + H+ [cytosol] | several | - | - | -
ATVLACGLUCtex: atorvastatin-lactone-ether-glucuronide / G3 diffusion extracellular to periplasm | atorvastatin-lactone-ether-glucuronide / G3 [extracellular space] <-> atorvastatin-lactone-ether-glucuronide / G3 [periplasm] | several | - | - | -
ATVLACGLUCt2pp: Glucuronate transport in via proton symport atorvastatin-lactone-ether-glucuronide / G3, periplasmatic | atorvastatin-lactone-ether-glucuronide / G3 [periplasm] + H+ [periplasm] -> atorvastatin-lactone-ether-glucuronide / G3 [cytosol] + H+ [cytosol] | several | - | - | -
ATVLACtepp: beta-glucuronidase reaction product export atorvastatin-lactone, periplasmatic | atorvastatin-lactone [cytosol] -> atorvastatin-lactone [periplasm] | several | - | - | -
ATVLACtex: atorvastatin-lactone diffusion extracellular to periplasm | atorvastatin-lactone [extracellular space] <-> atorvastatin-lactone [periplasm] | several | - | - | -
BHPM_GLCtex: Bis-(P-Hydroxy-Phenyl)-Pyridyl-2-Methane Glucuronide diffusion extracellular to periplasm | Bis-(P-Hydroxy-Phenyl)-Pyridyl-2-Methane Glucuronide [extracellular space] <-> Bis-(P-Hydroxy-Phenyl)-Pyridyl-2-Methane Glucuronide [periplasm] | several | - | - | -
BHPM_GLCt2pp: Glucuronate transport in via proton symport Bis-(P-Hydroxy-Phenyl)-Pyridyl-2-Methane Glucuronide, periplasmatic | Bis-(P-Hydroxy-Phenyl)-Pyridyl-2-Methane Glucuronide [periplasm] + H+ [periplasm] -> Bis-(P-Hydroxy-Phenyl)-Pyridyl-2-Methane Glucuronide [cytosol] + H+ [cytosol] | several | - | - | -
BHPMtepp: beta-glucuronidase reaction product export (Bis-(P-Hydroxyphenyl)-Pyridyl-2-Methane, periplasmatic | (Bis-(P-Hydroxyphenyl)-Pyridyl-2-Methane [cytosol] -> (Bis-(P-Hydroxyphenyl)-Pyridyl-2-Methane [periplasm] | several | - | - | -
BHPMtex: (Bis-(P-Hydroxyphenyl)-Pyridyl-2-Methane diffusion extracellular to periplasm | (Bis-(P-Hydroxyphenyl)-Pyridyl-2-Methane [extracellular space] <-> (Bis-(P-Hydroxyphenyl)-Pyridyl-2-Methane [periplasm] | several | - | - | -
BILR_355tepp: beta-glucuronidase reaction product export BILR 355, periplasmatic | BILR 355 [cytosol] -> BILR 355 [periplasm] | several | - | - | -
BILR_355tex: BILR 355 diffusion extracellular to periplasm | BILR 355 [extracellular space] <-> BILR 355 [periplasm] | several | - | - | -
BILR_M10tex: BILR M10 diffusion extracellular to periplasm | BILR M10 [extracellular space] <-> BILR M10 [periplasm] | several | - | - | -
BILR_M10t2pp: Glucuronate transport in via proton symport BILR M10, periplasmatic | BILR M10 [periplasm] + H+ [periplasm] -> BILR M10 [cytosol] + H+ [cytosol] | several | - | - | -
BILR_M12tex: BILR M12 diffusion extracellular to periplasm | BILR M12 [extracellular space] <-> BILR M12 [periplasm] | several | - | - | -
BILR_M12t2pp: Glucuronate transport in via proton symport BILR M12, periplasmatic | BILR M12 [periplasm] + H+ [periplasm] -> BILR M12 [cytosol] + H+ [cytosol] | several | - | - | -
BILR_M14tepp: beta-glucuronidase reaction product export BILR M14, periplasmatic | BILR M14 [cytosol] -> BILR M14 [periplasm] | several | - | - | -
BILR_M14tex: BILR M14 diffusion extracellular to periplasm | BILR M14 [extracellular space] <-> BILR M14 [periplasm] | several | - | - | -
BILR_M15tex: BILR M15 diffusion extracellular to periplasm | BILR M15 [extracellular space] <-> BILR M15 [periplasm] | several | - | - | -
BILR_M15t2pp: Glucuronate transport in via proton symport BILR M15, periplasmatic | BILR M15 [periplasm] + H+ [periplasm] -> BILR M15 [cytosol] + H+ [cytosol] | several | - | - | -
BILR_M16tex: BILR M16 diffusion extracellular to periplasm | BILR M16 [extracellular space] <-> BILR M16 [periplasm] | several | - | - | -
BILR_M16t2pp: Glucuronate transport in via proton symport BILR M16, periplasmatic | BILR M16 [periplasm] + H+ [periplasm] -> BILR M16 [cytosol] + H+ [cytosol] | several | - | - | -
BILR_M7tepp: beta-glucuronidase reaction product export BILR M7, periplasmatic | BILR M7 [cytosol] -> BILR M7 [periplasm] | several | - | - | -
BILR_M7tex: BILR M7 diffusion extracellular to periplasm | BILR M7 [extracellular space] <-> BILR M7 [periplasm] | several | - | - | -
BSN_GLCtex: Bosentan Glucuronide diffusion extracellular to periplasm | Bosentan Glucuronide [extracellular space] <-> Bosentan Glucuronide [periplasm] | several | - | - | -
BSN_GLCt2pp: Glucuronate transport in via proton symport Bosentan Glucuronide, periplasmatic | Bosentan Glucuronide [periplasm] + H+ [periplasm] -> Bosentan Glucuronide [cytosol] + H+ [cytosol] | several | - | - | -
BSNtepp: beta-glucuronidase reaction product export Bosentan, periplasmatic | Bosentan [cytosol] -> Bosentan [periplasm] | several | - | - | -
BSNtex: Bosentan diffusion extracellular to periplasm | Bosentan [extracellular space] <-> Bosentan [periplasm] | several | - | - | -
BTNtex: Biotin diffusion extracellular to periplasm | Biotin [extracellular space] <-> Biotin [periplasm] | several | - | - | -
BTNT5rpp: Biotin uptake via permease (reversible), periplasmatic | Biotin [periplasm] <-> Biotin [cytosol] | several | - | - | -
BUTSO3tex: butanesulfonate diffusion extracellular to periplasm | butanesulfonate [extracellular space] <-> butanesulfonate [periplasm] | several | - | - | -
BUTSO3abcpp: butanesulfonate transport via ABC system, periplasmatic | ATP [cytosol] + butanesulfonate [periplasm] + H2O [cytosol] -> ADP [cytosol] + butanesulfonate [cytosol] + H+ [cytosol] + phosphate [cytosol] | several | - | - | -
BUTtex: butyrate diffusion extracellular to periplasm | Butyrate [extracellular space] <-> Butyrate [periplasm] | several | - | - | -
BUTt2rpp: Butyrate Transport via Proton Symport, Reversible, periplasmatic | Butyrate [periplasm] + H+ [periplasm] <-> Butyrate [cytosol] + H+ [cytosol] | several | - | - | -
BZAMt2rpp: Benzamide transport via proton symport, periplasm | Benzamide [periplasm] + H+ [periplasm] <-> Benzamide [cytosol] + H+ [cytosol] | several | - | - | -
BZ_GLCtex: Benzoic Acid Glucuronide diffusion extracellular to periplasm | Benzoic Acid Glucuronide [extracellular space] <-> Benzoic Acid Glucuronide [periplasm] | several | - | - | -
BZ_GLCt2pp: Glucuronate transport in via proton symport Benzoic Acid Glucuronide, periplasmatic | Benzoic Acid Glucuronide [periplasm] + H+ [periplasm] -> Benzoic Acid Glucuronide [cytosol] + H+ [cytosol] | several | - | - | -
BZtepp: beta-glucuronidase reaction product export Benzoate, periplasmatic | benzoate [cytosol] -> benzoate [periplasm] | several | - | - | -
BZtex: benzoate diffusion extracellular to periplasm | benzoate [extracellular space] <-> benzoate [periplasm] | several | - | - | -
C02528tex: chenodeoxycholate diffusion extracellular to periplasm | chenodeoxycholate [extracellular space] <-> chenodeoxycholate [periplasm] | several | - | - | -
BIACt2pp: Bile acid transport, chenodeoxycholate, periplasmatic | chenodeoxycholate [periplasm] + H+ [periplasm] <-> chenodeoxycholate [cytosol] + H+ [cytosol] | several | - | - | -
CA2tex: calcium(2+) diffusion extracellular to periplasm | calcium(2+) [extracellular space] <-> calcium(2+) [periplasm] | several | 3.6.3.8 | - | -
CAt4ipp: Calcium transport via proton antiport, irreversible, periplasmatic | calcium(2+) [periplasm] + H+ [cytosol] -> calcium(2+) [cytosol] + H+ [periplasm] | several | - | - | -
CARIBUPGLU_Stex: S-carboxy ibuprofen glucuronide diffusion extracellular to periplasm | S-carboxy ibuprofen glucuronide [extracellular space] <-> S-carboxy ibuprofen glucuronide [periplasm] | several | - | - | -
CARIBUPGLU_St2pp: Glucuronate transport in via proton symport (in),S-carboxy ibuprofen glucuronide, periplasmatic | S-carboxy ibuprofen glucuronide [periplasm] + H+ [periplasm] -> S-carboxy ibuprofen glucuronide [cytosol] + H+ [cytosol] | several | - | - | -
CARIBUP_Stepp: beta-glucuronidase reaction product export,S-carboxy ibuprofen, periplasmatic | S-carboxy ibuprofen [cytosol] -> S-carboxy ibuprofen [periplasm] | several | - | - | -
CARIBUP_Stex: S-carboxy ibuprofen diffusion extracellular to periplasm | S-carboxy ibuprofen [extracellular space] <-> S-carboxy ibuprofen [periplasm] | several | - | - | -
CBL1tex: Cob(I)alamin diffusion extracellular to periplasm | Cob(I)alamin [extracellular space] <-> Cob(I)alamin [periplasm] | several | - | - | -
CBL1abcpp: Cob(1)alamin transport via ABC system, periplasmatic | ATP [cytosol] + Cob(I)alamin [periplasm] + H2O [cytosol] -> ADP [cytosol] + Cob(I)alamin [cytosol] + H+ [cytosol] + phosphate [cytosol] | several | 3.6.3.33 | - | -
CBl1tepp: Cobalamin secretion, periplasmatic | Cob(I)alamin [cytosol] -> Cob(I)alamin [periplasm] | several | - | - | -
CBL2tex: Cob(II)alamin diffusion extracellular to periplasm | Cob(II)alamin [extracellular space] <-> Cob(II)alamin [periplasm] | several | - | - | -
CBL2abcpp: Cob(II)alamin transport via ABC system, periplasmatic | ATP [cytosol] + Cob(II)alamin [periplasm] + H2O [cytosol] -> ADP [cytosol] + Cob(II)alamin [cytosol] + H+ [cytosol] + phosphate [cytosol] | several | - | - | -
CBZ_GLCtex: Carbamazepine Glucuronide diffusion extracellular to periplasm | Carbamazepine Glucuronide [extracellular space] <-> Carbamazepine Glucuronide [periplasm] | several | - | - | -
CBZ_GLCt2pp: Glucuronate transport in via proton symport Carbamazepine Glucuronide, periplasmatic | Carbamazepine Glucuronide [periplasm] + H+ [periplasm] -> Carbamazepine Glucuronide [cytosol] + H+ [cytosol] | several | - | - | -
CBZtepp: beta-glucuronidase reaction product export Carbamazepine, periplasmatic | Carbamazepine [cytosol] -> Carbamazepine [periplasm] | several | - | - | -
CBZtex: Carbamazepine diffusion extracellular to periplasm | Carbamazepine [extracellular space] <-> Carbamazepine [periplasm] | several | - | - | -
CD2abc1pp: cadmium transport out via ABC system, periplasmatic | ATP [cytosol] + Cadmium [cytosol] + H2O [cytosol] -> ADP [cytosol] + Cadmium [periplasm] + H+ [cytosol] + phosphate [cytosol] | several | - | - | -
CD2tex: Cadmium diffusion extracellular to periplasm | Cadmium [extracellular space] <-> Cadmium [periplasm] | several | - | - | -
CD6168_GLCtex: CD6168 Glucuronide diffusion extracellular to periplasm | CD6168 Glucuronide [extracellular space] <-> CD6168 Glucuronide [periplasm] | several | - | - | -
CD6168_GLCt2pp: Glucuronate transport in via proton symport CD6168 Glucuronide, periplasmatic | CD6168 Glucuronide [periplasm] + H+ [periplasm] -> CD6168 Glucuronide [cytosol] + H+ [cytosol] | several | - | - | -
CD6168tepp: beta-glucuronidase reaction product export CD6168, periplasmatic | CD6168 [cytosol] -> CD6168 [periplasm] | several | - | - | -
CD6168tex: CD6168 diffusion extracellular to periplasm | CD6168 [extracellular space] <-> CD6168 [periplasm] | several | - | - | -
CELLBtex: cellobiose diffusion extracellular to periplasm | cellobiose [extracellular space] <-> cellobiose [periplasm] | several | - | - | -
CELBptspp: cellobiose transport via PEPPyr PTS, periplasmatic | cellobiose [periplasm] + Phosphoenolpyruvate [cytosol] -> 6-Phospho-beta-D-glucosyl-(1,4)-D-glucose [cytosol] + Pyruvate [cytosol] | several | - | - | -
CGLYtex: L-cysteinylglycine diffusion extracellular to periplasm | L-cysteinylglycine [extracellular space] <-> L-cysteinylglycine [periplasm] | several | - | - | -
CGLYabcpp: L-cysteinylglycine transport via ABC system, periplasmatic | ATP [cytosol] + L-cysteinylglycine [periplasm] + H2O [cytosol] -> ADP [cytosol] + L-cysteinylglycine [cytosol] + H+ [cytosol] + phosphate [cytosol] | several | - | - | -
CHLPHNCL_GLCtex: Chloramphenicol 3-Glucuronide diffusion extracellular to periplasm | Chloramphenicol 3-Glucuronide [extracellular space] <-> Chloramphenicol 3-Glucuronide [periplasm] | several | - | - | -
CHLPHNCL_GLCt2pp: Glucuronate transport in via proton symport Chloramphenicol 3-Glucuronide, periplasmatic | Chloramphenicol 3-Glucuronide [periplasm] + H+ [periplasm] -> Chloramphenicol 3-Glucuronide [cytosol] + H+ [cytosol] | several | - | - | -
CHLPHNCLtepp: beta-glucuronidase reaction product export Chloramphenicol, periplasmatic | Chloramphenicol [cytosol] -> Chloramphenicol [periplasm] | several | - | - | -
CHLPHNCLtex: Chloramphenicol diffusion extracellular to periplasm | Chloramphenicol [extracellular space] <-> Chloramphenicol [periplasm] | several | - | - | -
CHOLATEtex: Cholate diffusion extracellular to periplasm | Cholate [extracellular space] <-> Cholate [periplasm] | several | - | - | -
BIACt1pp: Bile acid transport, cholate, periplasmatic | Cholate [periplasm] + H+ [periplasm] <-> Cholate [cytosol] + H+ [cytosol] | several | - | - | -
CHOLtex: Choline diffusion extracellular to periplasm | Choline [extracellular space] <-> Choline [periplasm] | several | - | - | -
CHLt2rpp: choline transport via proton symport, reversible, periplasmatic | Choline [periplasm] + H+ [periplasm] <-> Choline [cytosol] + H+ [cytosol] | several | - | - | -
CITtex: Citrate diffusion extracellular to periplasm | Citrate [extracellular space] <-> Citrate [periplasm] | several | - | - | -
CITt7pp: Citrate transport via succinate antiport, periplasmatic | Citrate [periplasm] + Succinate [cytosol] <-> Citrate [cytosol] + Succinate [periplasm] | several | - | - | -
SUCCt2_2pp: succinate transport via proton symport (2 H), periplasmatic | 2 H+ [periplasm] + Succinate [periplasm] -> 2 H+ [cytosol] + Succinate [cytosol] | several | - | - | -
SUCCtpp: Succinate transport via diffusion, periplasmatic | Succinate [cytosol] <-> Succinate [periplasm] | several | - | - | -
SUCCt2_3pp: Succintate transport via proton symport (3 H), periplasmatic | 3 H+ [periplasm] + Succinate [periplasm] -> 3 H+ [cytosol] + Succinate [cytosol] | several | - | - | -
SUCCtex: Succinate diffusion extracellular to periplasm | Succinate [extracellular space] <-> Succinate [periplasm] | several | - | - | -
FEDCabcpp: iron (III) dicitrate transport via ABC system, periplasmatic | ATP [cytosol] + 2 Citrate [periplasm] + Fe3+ [periplasm] + H2O [cytosol] -> ADP [cytosol] + 2 Citrate [cytosol] + Fe3+ [cytosol] + H+ [cytosol] + phosphate [cytosol] | several | - | - | -
CLCXB_C_GLCtex: Carboxycelecoxib Glucuronide diffusion extracellular to periplasm | Carboxycelecoxib Glucuronide [extracellular space] <-> Carboxycelecoxib Glucuronide [periplasm] | several | - | - | -
CLCXB_C_GLCt2pp: Glucuronate transport in via proton symport Carboxycelecoxib Glucuronide, periplasmatic | Carboxycelecoxib Glucuronide [periplasm] + H+ [periplasm] -> Carboxycelecoxib Glucuronide [cytosol] + H+ [cytosol] | several | - | - | -
CLCXB_Ctepp: beta-glucuronidase reaction product export Carboxycelecoxib, periplasmatic | Carboxycelecoxib [cytosol] -> Carboxycelecoxib [periplasm] | several | - | - | -
CLCXB_Ctex: Carboxycelecoxib diffusion extracellular to periplasm | Carboxycelecoxib [extracellular space] <-> Carboxycelecoxib [periplasm] | several | - | - | -
CLCXB_GLCtex: Celecoxib Glucuronide diffusion extracellular to periplasm | Celecoxib Glucuronide [extracellular space] <-> Celecoxib Glucuronide [periplasm] | several | - | - | -
CLCXB_GLCt2pp: Glucuronate transport in via proton symport Celecoxib Glucuronide, periplasmatic | Celecoxib Glucuronide [periplasm] + H+ [periplasm] -> Celecoxib Glucuronide [cytosol] + H+ [cytosol] | several | - | - | -
CLCXBtepp: beta-glucuronidase reaction product export Celecoxib, periplasmatic | Celecoxib [cytosol] -> Celecoxib [periplasm] | several | - | - | -
CLCXBtex: Celecoxib diffusion extracellular to periplasm | Celecoxib [extracellular space] <-> Celecoxib [periplasm] | several | - | - | -
CLOBI_Ctepp: beta-glucuronidase reaction product export Clopidogrel Carboxylic Acid, periplasmatic | Clopidogrel Carboxylic Acid [cytosol] -> Clopidogrel Carboxylic Acid [periplasm] | several | - | - | -
CLOBI_Ctex: Clopidogrel Carboxylic Acid diffusion extracellular to periplasm | Clopidogrel Carboxylic Acid [extracellular space] <-> Clopidogrel Carboxylic Acid [periplasm] | several | - | - | -
CLOBI_GLCtex: Clopidogrel Acyl-Beta-D-Glucuronide diffusion extracellular to periplasm | Clopidogrel Acyl-Beta-D-Glucuronide [extracellular space] <-> Clopidogrel Acyl-Beta-D-Glucuronide [periplasm] | several | - | - | -
CLOBI_GLCt2pp: Glucuronate transport in via proton symport Clopidogrel Acyl-Beta-D-Glucuronide, periplasmatic | Clopidogrel Acyl-Beta-D-Glucuronide [periplasm] + H+ [periplasm] -> Clopidogrel Acyl-Beta-D-Glucuronide [cytosol] + H+ [cytosol] | several | - | - | -
CLtex: Chloride diffusion extracellular to periplasm | Chloride [extracellular space] <-> Chloride [periplasm] | several | - | - | -
r2137pp: Major Facilitator(MFS) TCDB:2.A.1.14.6, periplasmatic | Chloride [periplasm] <-> Chloride [cytosol] | several | - | - | -
CO2tex: carbon dioxide diffusion extracellular to periplasm | CO2 [extracellular space] <-> CO2 [periplasm] | several | - | - | -
CO2tpp: CO2 Transporter via Diffusion, periplasmatic | CO2 [periplasm] <-> CO2 [cytosol] | several | - | - | -
COBALT2tex: Co2+ diffusion extracellular to periplasm | Co2+ [extracellular space] <-> Co2+ [periplasm] | several | - | - | -
COBALTt5pp: cobalt transport in/out via permease (no H+), periplasmatic | Co2+ [cytosol] <-> Co2+ [periplasm] | several | - | - | -
CRNtex: L-Carnitine diffusion extracellular to periplasm | L-Carnitine [extracellular space] <-> L-Carnitine [periplasm] | several | - | - | -
CRNt7pp: Carnitine/butyrobetaine antiporter, periplasmatic | L-Carnitine [periplasm] + gamma-butyrobetaine [cytosol] <-> L-Carnitine [cytosol] + gamma-butyrobetaine [periplasm] | several | - | - | -
GBBTNtex: gamma-butyrobetaine diffusion extracellular to periplasm | gamma-butyrobetaine [extracellular space] <-> gamma-butyrobetaine [periplasm] | several | - | - | -
CRVSM1tepp: beta-glucuronidase reaction product export cerivastatin-M1, periplasmatic | cerivastatin-M1 [cytosol] -> cerivastatin-M1 [periplasm] | several | - | - | -
CRVSM1tex: cerivastatin-M1 diffusion extracellular to periplasm | cerivastatin-M1 [extracellular space] <-> cerivastatin-M1 [periplasm] | several | - | - | -
CRVSM23tepp: beta-glucuronidase reaction product export cerivastatin-M23, periplasmatic | cerivastatin-M23 [cytosol] -> cerivastatin-M23 [periplasm] | several | - | - | -
CRVSM23tex: cerivastatin-M23 diffusion extracellular to periplasm | cerivastatin-M23 [extracellular space] <-> cerivastatin-M23 [periplasm] | several | - | - | -
CSNtex: cytosine diffusion extracellular to periplasm | cytosine [extracellular space] <-> cytosine [periplasm] | several | - | - | -
CSNt2pp: cytosine transport in via proton symport, periplasmatic | cytosine [periplasm] + H+ [periplasm] -> cytosine [cytosol] + H+ [cytosol] | several | - | - | -
CTBTtex: crotonobetaine diffusion extracellular to periplasm | crotonobetaine [extracellular space] <-> crotonobetaine [periplasm] | several | - | - | -
CTBTtpp: Crotonobetaine transport, periplasmatic | crotonobetaine [cytosol] -> crotonobetaine [periplasm] | several | - | - | -
CU2tex: Cu2+ diffusion extracellular to periplasm | Cu2+ [extracellular space] <-> Cu2+ [periplasm] | several | - | - | -
Cuabcpp: Copper transport via ABC system, periplasmatic | ATP [cytosol] + Cu2+ [periplasm] + H2O [cytosol] -> ADP [cytosol] + Cu2+ [cytosol] + H+ [cytosol] + phosphate [cytosol] | several | - | - | -